phospholipases in an organism or community that the file does not name
Subsystem of Prokaryote_Universal (emmamglass/reconstructor), a genome-scale metabolic model of an organism or community that the file does not name. It holds 16 reactions.
The model file names no subsystems; reactions are grouped by the subsystem or pathway that their identifiers have in BiGG, VMH, KEGG or MetaCyc, so a group may be only a fragment of its pathway.

- H2O + 1,2-diacyl-sn-glycero-3-phospho-(1'-myo-inositol-4',5'-bisphosphate ⇌ H+ + Ins(1,4,5)P3 + 1,2-Diacylglycerol (E.coli) in the cytosol. 1-phosphatidyl-1D-myo-inositol-4,5-bisphosphate inositoltrisphosphohydrolase (EC 3.1.4.11), no gene assigned.
- H2O + 1,2-diacyl-sn-glycero-3-phospho-(1'-myo-inositol-4',5'-bisphosphate ⇌ H+ + Ins(1,4,5)P3 + 1,2-Diacylglycerol (E.coli) in the cytosol. Phosphatidylinositol Phospholipase C (EC 3.1.4.11), no gene assigned.
- H2O + Lecithin ⇌ H+ + Phosphocholine + 1,2-Diacylglycerol (E.coli) in the cytosol. Clostridium oedematiens beta- and gamma-toxins (EC 3.1.4.3), no gene assigned.
- H2O + Lecithin ⇌ H+ + Phosphocholine + 1,2-Diacylglycerol (E.coli) in the cytosol. Clostridium oedematiens beta- and gamma-toxins (EC 3.1.4.3), no gene assigned.
- H2O + Lecithin ⇌ H+ + Choline + 1-acyl-2-hexadecenoyl-sn-glycero-3-phosphate in the cytosol. Lecithinase D (EC 3.1.4.4), no gene assigned.
- H2O + Lecithin ⇌ H+ + Choline + 1-acyl-2-hexadecenoyl-sn-glycero-3-phosphate in the cytosol. Lecithinase D (EC 3.1.4.4), no gene assigned.
- H2O + Lecithin ⇌ H+ + Choline + 1-acyl-2-hexadecenoyl-sn-glycero-3-phosphate in the cytosol. Phospholipase D (EC 3.1.4.4), no gene assigned.
- H2O + Lecithin ⇌ H+ + Choline + 1-acyl-2-hexadecenoyl-sn-glycero-3-phosphate in the cytosol. Phospholipase D (EC 3.1.4.4), no gene assigned.
- H2O + Lecithin ⇌ H+ + 2-Acylglycero-Phosphocholines + Fatty-Acids in the cytosol. phosphatidylcholine 1-acylhydrolase (EC 3.1.1.32), no gene assigned.
- H2O + Lecithin ⇌ H+ + 2-Acylglycero-Phosphocholines + Fatty-Acids in the cytosol. phosphatidylcholine 1-acylhydrolase (EC 3.1.1.32), no gene assigned.
- H2O + Lecithin ⇌ H+ + 2-Acylglycero-Phosphocholines + Fatty-Acids in the cytosol. phosphatidylcholine 1-acylhydrolase (EC 3.1.1.32), no gene assigned.
- H2O + Lecithin ⇌ H+ + 1-Acyl-sn-glycero-3-phosphocholines + Fatty-Acids in the cytosol. Phospholipase A (EC 3.1.1.4), no gene assigned.
- H2O + Lecithin ⇌ H+ + 1-Acyl-sn-glycero-3-phosphocholines + Fatty-Acids in the cytosol. Phospholipase A (EC 3.1.1.4), no gene assigned.
- H2O + Lecithin ⇌ H+ + 1-Acyl-sn-glycero-3-phosphocholines + Fatty-Acids in the cytosol. Phosphatidase (EC 3.1.1.4), no gene assigned.
- H2O + (2R)-2,3-bis(hexadecanoyloxy)propyl 2-(trimethylazaniumyl)ethyl phosphate → H+ + Phosphocholine + (2S)-3-hydroxypropane-1,2-diyl dihexadecanoate in the cytosol. Clostridium oedematiens beta- and gamma-toxins (EC 3.1.4.3), no gene assigned.
- H2O + (2R)-2,3-bis(hexadecanoyloxy)propyl 2-(trimethylazaniumyl)ethyl phosphate → H+ + Phosphocholine + (2S)-3-hydroxypropane-1,2-diyl dihexadecanoate in the cytosol. Clostridium oedematiens beta- and gamma-toxins (EC 3.1.4.3), no gene assigned.